Pathway: Inositol phosphate metabolism - Clostridium kluyveri NBRC 12016
KEGG pathway ckr00562
Organism: Clostridium kluyveri NBRC 12016 (Prokaryotes > Bacteria > Clostridia > Clostridium)
Derived from the reference map by orthology, which does not show that the pathway is active here.
Class: Metabolism > Carbohydrate metabolism

Reactions
  1-Phosphatidyl-D-myo-inositol => Inositol 1-phosphate. 1-Phosphatidyl-D-myo-inositol + H2O <=> Inositol 1-phosphate + 1,2-Diacyl-sn-glycerol (R03332, EC 3.1.4.3). Catalysed by phospholipase C: CKR_1379.
  Glycerone phosphate => D-Glyceraldehyde 3-phosphate. D-Glyceraldehyde 3-phosphate <=> Glycerone phosphate (R01015, EC 5.3.1.1). Catalysed by triosephosphate isomerase (TIM): CKR_2987.
